Cardiolipin Biosynthesis CL(15:0/i-21:0/i-22:0/23:0) (SMP0279983)

Organism: Mus musculus
Category: Metabolite Pathway / Metabolic

Description
Cardiolipin (CL) is an important component of the inner mitochondrial membrane where it constitutes about 20% of the total lipid composition. It is essential for the optimal function of numerous enzymes that are involved in mitochondrial energy metabolism (Wikipedia). Cardiolipin biosynthesis occurs mainly in the mitochondria, but there also exists an alternative synthesis route for CDP-diacylglycerol that takes place in the endoplasmic reticulum. This second route may supplement this pathway. All membrane-localized enzymes are coloured dark green in the image. First, dihydroxyacetone phosphate (or glycerone phosphate) from glycolysis is used by the cytosolic enzyme glycerol-3-phosphate dehydrogenase [NAD(+)] to synthesize sn-glycerol 3-phosphate. Second, the mitochondrial outer membrane enzyme glycerol-3-phosphate acyltransferase esterifies an acyl-group to the sn-1 position of sn-glycerol 3-phosphate to form 1-acyl-sn-glycerol 3-phosphate (lysophosphatidic acid or LPA). Third, the enzyme 1-acyl-sn-glycerol-3-phosphate acyltransferase converts LPA into phosphatidic acid (PA or 1,2-diacyl-sn-glycerol 3-phosphate) by esterifying an acyl-group to the sn-2 position of the glycerol backbone. PA is then transferred to the inner mitochondrial membrane to continue cardiolipin synthesis. Fourth, magnesium-dependent phosphatidate cytidylyltransferase catalyzes the conversion of PA into CDP-diacylglycerol. Fifth, CDP-diacylglycerol--glycerol-3-phosphate 3-phosphatidyltransferase synthesizes phosphatidylglycerophosphate (PGP). Sixth, phosphatidylglycerophosphatase and protein-tyrosine phosphatase dephosphorylates PGP to form phosphatidylglycerol (PG). Last, cardiolipin synthase catalyzes the synthesis of cardiolipin by transferring a phosphatidyl group from a second CDP-diacylglycerol to PG. It requires a divalent metal cation cofactor.

Proteins
Glycerol-3-phosphate dehydrogenase [NAD(+)], cytoplasmic (Gpd1, P13707); Glycerol-3-phosphate dehydrogenase [NAD(+)], cytoplasmic (Gpd1, Q5DTS5); 1-Acyl-sn-glycerol-3-phosphate acyltransferase epsilon (Agpat5, Q9D1E8); 1-acyl-sn-glycerol-3-phosphate acyltransferase epsilon (Agpat5, Q8CGN6); Phosphatidate cytidylyltransferase 2 (Cds2, Q99L43); Phosphatidate cytidylyltransferase 2 (Cds2, Q6NSU1); CDP-diacylglycerol--glycerol-3-phosphate 3-phosphatidyltransferase, mitochondrial (Pgs1, Q8BHF7); CDP-diacylglycerol--glycerol-3-phosphate 3-phosphatidyltransferase, mitochondrial (Pgs1, Q8R4R7); Phosphatidylglycerophosphatase and protein-tyrosine phosphatase 1 (Ptpmt1, Q66GT5); Phosphatidylglycerophosphatase and protein-tyrosine phosphatase 1 (Ptpmt1, Q9D622); Glycerol-3-phosphate acyltransferase

Genes in the diagram
Gpam

Metabolites
Coenzyme A; Cytidine monophosphate; Cytidine triphosphate; Dihydroxyacetone phosphate; Glycerol 3-phosphate; Hydrogen Ion; Isoheneicosanoyl-CoA; LysoPA(15:0/0:0); NAD; NADH; Pentadecanoyl-CoA; PG(16:0/16:0); Phosphate; Pyrophosphate; Water

Reactions among these elements
1. Dihydroxyacetone phosphate + NADH => Glycerol 3-phosphate + NAD; enzyme: Glycerol-3-phosphate dehydrogenase [NAD(+)], cytoplasmic (Gpd1)
2. Pentadecanoyl-CoA + Glycerol 3-phosphate => Coenzyme A + LysoPA(15:0/0:0); enzyme: Glycerol-3-phosphate acyltransferase (Gpam), glycerol-3-phosphate acyltransferase

References
PMID 3027100, PMID 3755721, PMID 3015943, PMID 1721057, PMID 16682971, PMID 16141072